AGORA 1.03 Butyricimonas virosa DSM 23226: Thiamine metabolism
Organism: Butyricimonas virosa DSM 23226
8 reactions and 12 genes.

1. 4-amino-5-hydroxymethyl-2-methylpyrimidine synthetase (AHMMPS)
   5-amino-1-(5-phospho-D-ribosyl)imidazole + Water -> 4-Amino-5-hydroxymethyl-2-methylpyrimidine + glycolaldehyde + 0.5 O2 + hydrogenphosphate  (cytosol)
   Genes: g.207074.CDS.328

2. hydroxymethylpyrimidine kinase (ATP) (HMPK1), EC 2.7.1.49
   4-Amino-5-hydroxymethyl-2-methylpyrimidine + ATP -> 4-Amino-2-methyl-5-phosphomethylpyrimidine + ADP + proton  (cytosol)
   Genes: g.207074.CDS.509

3. phosphomethylpyrimidine kinase (PMPK), EC 2.7.4.7
   4-Amino-2-methyl-5-phosphomethylpyrimidine + ATP -> 2-Methyl-4-amino-5-hydroxymethylpyrimidine diphosphate + ADP  (cytosol)
   Genes: g.207074.CDS.509

4. thiamine-phosphate diphosphorylase (TMPPP), EC 2.5.1.3
   2-Methyl-4-amino-5-hydroxymethylpyrimidine diphosphate + 4-Methyl-5-(2-phosphoethyl)-thiazole + proton -> Diphosphate + Thiamin monophosphate  (cytosol)
   Genes: g.207074.CDS.1559 or g.207074.CDS.452

5. thiamine-phosphate kinase (TMPK), EC 2.7.4.16
   ATP + Thiamin monophosphate -> ADP + Thiamine diphosphate  (cytosol)
   Genes: g.207074.CDS.3325

6. thiazole phosphate synthesis (THZPSN)
   ATP + L-cysteine + 1-deoxy-D-xylulose 5-phosphate + L-tyrosine -> 4-Hydroxy-benzyl alcohol + 4-Methyl-5-(2-phosphoethyl)-thiazole + L-alanine + AMP + carbon dioxide + Water + proton + Diphosphate  (cytosol)
   Genes: (g.207074.CDS.608 or g.207074.CDS.3428) and g.207074.CDS.867 and unknown gene and g.207074.CDS.3742 and unknown gene and g.207074.CDS.421

7. thiaminase (TMN), EC 3.5.99.2
   Water + Thiamin -> 4-Amino-5-hydroxymethyl-2-methylpyrimidine + 4-Methyl-5-(2-hydroxyethyl)-thiazole + proton  (cytosol)
   Genes: g.207074.CDS.3170

8. hydroxyethylthiazole kinase (HETZK), EC 2.7.1.50
   4-Methyl-5-(2-hydroxyethyl)-thiazole + ATP -> 4-Methyl-5-(2-phosphoethyl)-thiazole + ADP + proton  (cytosol)
   Genes: g.207074.CDS.1623